Path2Models BMID000000140380: Polyketide sugar unit biosynthesis
Organism: Prochlorococcus marinus (strain MIT 9211)
1 reaction and 1 gene.
The model assigns no subsystems; reactions are grouped by the KEGG pathway of their KEGG reaction, so a group may be only a fragment of its pathway. Arrows are two-way because the pipeline did not curate directions.

reaction | equation | compartment | EC | gene rule | PMID
MNXR20325_i: dTDP-4-dehydro-6-deoxy-D-glucose 3,5-epimerase | dTDP-4-dehydro-6-deoxy-L-mannose(2-) ⇌ dTDP-4-dehydro-6-deoxy-alpha-D-glucose | intracellular | 5.1.3.13 | P9211_12921 | -